One subsystem of Path2Models BMID000000142659, a genome-scale metabolic model of Escherichia coli O83:H1 (strain NRG 857C / AIEC): 32 reactions and 66 genes.
The model assigns no subsystems; reactions are grouped by the KEGG pathway of their KEGG reaction, so a group may be only a fragment of its pathway. Arrows are two-way because the pipeline did not curate directions.

1. 5-phosphoribosylamine:diphosphate phospho-alpha-D-ribosyltransferase (glutamate-amidating), EC 2.4.2.14
   H2O + L-glutamine zwitterion + 5-phosphoribosyl diphosphate <-> diphosphate(3-) + 5-phosphonato-D-ribosylaminium(1-) + L-glutamate  (intracellular)
   Genes: NRG857_11710 or MetaCyc_GI9V_2366_MONOMER

2. hydrogen-carbonate:L-glutamine amido-ligase (ADP-forming, carbamate-phosphorylating), EC 6.3.5.5
   H2O + 2 ATP + L-glutamine zwitterion + bicarbonate <-> 2 H(+) + carbamoyl phosphate(2-) + 2 ADP + L-glutamate + phosphate  (intracellular)
   Genes: NRG857_00170 or NRG857_00175 or MetaCyc_GI9V_33_MONOMER or MetaCyc_GI9V_34_MONOMER

3. carbamoyl-phosphate:L-aspartate carbamoyltransferase, EC 2.1.3.2
   H(+) + N-carbamoyl-L-aspartate(2-) + phosphate <-> carbamoyl phosphate(2-) + L-aspartate(1-)  (intracellular)
   Genes: NRG857_21590 or NRG857_21595 or MetaCyc_GI9V_4396_MONOMER or MetaCyc_GI9V_4397_MONOMER

4. IMP:L-aspartate ligase (GDP-forming), EC 6.3.4.4
   H(+) + IMP(2-) + L-aspartate(1-) + GTP <-> 2 H(+) + GDP(2-) + N(6)-(1,2-dicarboxylatoethyl)-AMP(4-) + phosphate  (intracellular)
   Genes: NRG857_21230 or MetaCyc_GI9V_4324_MONOMER

5. N6-(1,2-dicarboxyethyl)AMP AMP-lyase (fumarate-forming), EC 4.3.2.2
   AMP + fumarate(2-) <-> N(6)-(1,2-dicarboxylatoethyl)-AMP(4-)  (intracellular)
   Genes: NRG857_05460 or MetaCyc_GI9V_1115_MONOMER

6. L-aspartate:ammonia ligase (AMP-forming), EC 6.3.1.1, 6.3.5.4
   H(+) + diphosphate(3-) + AMP + L-asparagine zwitterion <-> NH4(+) + ATP + L-aspartate(1-)  (intracellular)
   Genes: NRG857_18645 or NRG857_02995 or NRG857_08850 or NRG857_14525 or MetaCyc_GI9V_615_MONOMER or MetaCyc_GI9V_3777_MONOMER

7. L-aspartate:L-glutamine amido-ligase (AMP-forming), EC 6.3.5.4
   H2O + ATP + L-glutamine zwitterion + L-aspartate(1-) <-> H(+) + diphosphate(3-) + AMP + L-asparagine zwitterion + L-glutamate  (intracellular)
   Genes: NRG857_02995 or NRG857_08850 or NRG857_14525 or NRG857_18645 or NRG857_15930 or NRG857_15935 or MetaCyc_GI9V_615_MONOMER

8. L-Asparagine amidohydrolase, EC 3.5.1.1, 3.5.1.38, 3.5.5.4
   NH4(+) + L-aspartate(1-) <-> L-asparagine zwitterion + H2O  (intracellular)
   Genes: NRG857_08850 or NRG857_14525 or NRG857_02995 or NRG857_18645 or MetaCyc_GI9V_765_MONOMER or MetaCyc_GI9V_1792_MONOMER or MetaCyc_GI9V_2942_MONOMER

9. L-Alanine:2-oxoglutarate aminotransferase, EC 2.6.1.2
   pyruvate + L-glutamate <-> 2-oxoglutarate + L-alanine zwitterion  (intracellular)
   Genes: NRG857_11595 or MetaCyc_GI9V_2343_MONOMER

10. L-Glutamate:NADP+ oxidoreductase (transaminating), EC 1.4.1.13
   H(+) + 2-oxoglutarate + L-glutamine zwitterion + NADPH <-> NADP(+) + 2 L-glutamate  (intracellular)
   Genes: NRG857_15930 or NRG857_15935 or NRG857_08825 or NRG857_02995 or MetaCyc_GI9V_3227_MONOMER or MetaCyc_GI9V_3228_MONOMER

11. L-glutamate:NAD+ oxidoreductase (transaminating), EC 1.4.1.14
   H(+) + NADH(2-) + 2-oxoglutarate + L-glutamine zwitterion <-> NAD(+) + 2 L-glutamate  (intracellular)
   Genes: NRG857_15930 or NRG857_15935 or NRG857_08825 or NRG857_02995

12. L-Glutamate:NADP+ oxidoreductase (deaminating), EC 1.4.1.13, 1.4.1.2, 1.4.1.3, 1.4.1.4
   H2O + NADP(+) + L-glutamate <-> H(+) + NH4(+) + 2-oxoglutarate + NADPH  (intracellular)
   Genes: NRG857_08825 or NRG857_15930 or NRG857_15935 or MetaCyc_GI9V_1787_MONOMER or MetaCyc_GI9V_3227_MONOMER or MetaCyc_GI9V_3228_MONOMER

13. 4-aminobutanoate:2-oxoglutarate aminotransferase, EC 2.6.1.19
   4-oxobutanoate + L-glutamate <-> 4-aminobutanoate + 2-oxoglutarate  (intracellular)
   Genes: NRG857_13030 or MetaCyc_GI9V_2641_MONOMER

14. L-glutamate 1-carboxy-lyase (4-aminobutanoate-forming), EC 4.1.1.15, 4.1.1.19
   H(+) + L-glutamate <-> CO(2) + 4-aminobutanoate  (intracellular)
   Genes: NRG857_07375 or NRG857_17475 or MetaCyc_GI9V_1496_MONOMER or MetaCyc_GI9V_3541_MONOMER

15. 4-aminobutyrate transaminase (pyruvate dependent), EC 2.6.1.-, 2.6.1.96
   4-oxobutanoate + L-alanine zwitterion <-> 4-aminobutanoate + pyruvate  (intracellular)
   Genes: NRG857_13030

16. L-Alanine:glyoxylate aminotransferase, EC 2.6.1.44
   pyruvate + glycine <-> L-alanine zwitterion + glyoxylate  (intracellular)
   Genes: NRG857_11595

17. L-Alanine:NAD+ oxidoreductase (deaminating), EC 1.4.1.1
   H2O + L-alanine zwitterion + NAD(+) <-> H(+) + NADH(2-) + NH4(+) + pyruvate  (intracellular)
   Genes: NRG857_11595

18. Succinate-semialdehyde:NAD+ oxidoreductase, EC 1.2.1.16, 1.2.1.24
   2 H(+) + NADH(2-) + succinate(2-) <-> 4-oxobutanoate + H2O + NAD(+)  (intracellular)
   Genes: NRG857_13025 or MetaCyc_GI9V_1527_MONOMER

19. (S)-1-pyrroline-5-carboxylate:NAD+ oxidoreductase, EC 1.5.1.-, 1.5.1.12
   2 H2O + (S)-1-pyrroline-5-carboxylate + NAD(+) <-> H(+) + NADH(2-) + L-glutamate  (intracellular)
   Genes: NRG857_04915 or MetaCyc_GI9V_1004_MONOMER

20. L-Glutamate:ammonia ligase (ADP-forming), EC 6.3.1.2
   H(+) + L-glutamine zwitterion + ADP + phosphate <-> NH4(+) + ATP + L-glutamate  (intracellular)
   Genes: NRG857_19300 or NRG857_02315 or NRG857_07525 or MetaCyc_GI9V_3922_MONOMER

21. L-Glutamine amidohydrolase, EC 1.4.1.13, 1.4.7.1, 3.5.1.2, 3.5.1.38, 4.3.3.6, 6.3.5.4, 6.3.5.5
   H2O + L-glutamine zwitterion <-> NH4(+) + L-glutamate  (intracellular)
   Genes: NRG857_02315 or NRG857_07525 or NRG857_19300 or MetaCyc_GI9V_615_MONOMER or MetaCyc_GI9V_33_MONOMER or MetaCyc_GI9V_34_MONOMER or MetaCyc_GI9V_469_MONOMER or MetaCyc_GI9V_1526_MONOMER or MetaCyc_GI9V_3227_MONOMER or MetaCyc_GI9V_3228_MONOMER

22. (S)-1-pyrroline-5-carboxylate:NADP+ oxidoreductase, EC 1.5.1.12
   2 H2O + (S)-1-pyrroline-5-carboxylate + NADP(+) <-> H(+) + NADPH + L-glutamate  (intracellular)
   Genes: NRG857_04915

23. L-glutamine:D-fructose-6-phosphate isomerase (deaminating), EC 2.6.1.16
   L-glutamine zwitterion + beta-D-fructofuranose 6-phosphate(2-) <-> 2-ammonio-2-deoxy-D-glucopyranose 6-phosphate(1-) + L-glutamate  (intracellular)
   Genes: NRG857_18570 or NRG857_03015 or NRG857_05405 or MetaCyc_GI9V_3762_MONOMER

24. L-glutamate:NAD+ oxidoreductase (deaminating), EC 1.4.1.2, 1.4.1.3, 1.4.1.4
   H2O + NAD(+) + L-glutamate <-> H(+) + NADH(2-) + NH4(+) + 2-oxoglutarate  (intracellular)
   Genes: NRG857_08825 or NRG857_15930 or NRG857_15935

25. L-Aspartate:2-oxoglutarate aminotransferase, EC 2.6.1.1
   oxaloacetate + L-glutamate <-> 2-oxoglutarate + L-aspartate(1-)  (intracellular)
   Genes: NRG857_11595 or MetaCyc_GI9V_868_MONOMER or MetaCyc_GI9V_4125_MONOMER

26. L-Aspartic acid:oxygen oxidoreductase (deaminating), EC 1.4.3.15, 1.4.3.16, 1.4.3.2
   H2O + dioxygen + L-aspartate(1-) <-> NH4(+) + hydrogen peroxide + oxaloacetate  (intracellular)
   Genes: NRG857_12785

27. L-Aspartate ammonia-lyase, EC 3.5.1.38, 4.3.1.1
   NH4(+) + fumarate(2-) <-> L-aspartate(1-)  (intracellular)
   Genes: NRG857_21055 or MetaCyc_GI9V_4286_MONOMER

28. L-Citrulline:L-aspartate ligase (AMP-forming), EC 6.3.4.5
   H(+) + diphosphate(3-) + AMP + (N(omega)-L-arginino)succinate(1-) <-> L-citrulline zwitterion + ATP + L-aspartate(1-)  (intracellular)
   Genes: NRG857_15735 or MetaCyc_GI9V_3187_MONOMER

29. L-alanine:oxaloacetate aminotransferase, EC 2.6.1.12
   pyruvate + L-aspartate(1-) <-> L-alanine zwitterion + oxaloacetate  (intracellular)
   Genes: NRG857_11595

30. Carbon-dioxide:ammonia ligase (ADP-forming,carbamate-phosphorylating), EC 6.3.4.16
   3 H(+) + carbamoyl phosphate(2-) + 2 ADP + phosphate <-> CO(2) + NH4(+) + H2O + 2 ATP  (intracellular)
   Genes: NRG857_01585 or NRG857_02465 or NRG857_14105 or NRG857_19070 or NRG857_21620

31. Succinate-semialdehyde:NADP+ oxidoreductase, EC 1.2.1.16, 1.2.1.79
   2 H(+) + succinate(2-) + NADPH <-> 4-oxobutanoate + H2O + NADP(+)  (intracellular)
   Genes: NRG857_13025 or MetaCyc_GI9V_1527_MONOMER or MetaCyc_GI9V_2640_MONOMER

32. 2-(Nomega-L-arginino)succinate arginine-lyase (fumarate-forming), EC 4.3.2.1
   L-argininium(1+) + fumarate(2-) <-> (N(omega)-L-arginino)succinate(1-)  (intracellular)
   Genes: NRG857_19785 or MetaCyc_GI9V_4021_MONOMER

Genes: NRG857_11710, MetaCyc_GI9V_2366_MONOMER, NRG857_05460, MetaCyc_GI9V_1115_MONOMER, NRG857_21230, MetaCyc_GI9V_4324_MONOMER, NRG857_00170, NRG857_00175, MetaCyc_GI9V_33_MONOMER, MetaCyc_GI9V_34_MONOMER, NRG857_21590, NRG857_21595, MetaCyc_GI9V_4396_MONOMER, MetaCyc_GI9V_4397_MONOMER, NRG857_18645, NRG857_02995, NRG857_08850, NRG857_14525, MetaCyc_GI9V_615_MONOMER, MetaCyc_GI9V_3777_MONOMER, NRG857_15930, NRG857_15935, MetaCyc_GI9V_765_MONOMER, MetaCyc_GI9V_1792_MONOMER, MetaCyc_GI9V_2942_MONOMER, NRG857_12785, NRG857_15735, MetaCyc_GI9V_3187_MONOMER, NRG857_21055, MetaCyc_GI9V_4286_MONOMER, NRG857_19785, MetaCyc_GI9V_4021_MONOMER, NRG857_11595, MetaCyc_GI9V_2343_MONOMER, NRG857_13025, MetaCyc_GI9V_1527_MONOMER, MetaCyc_GI9V_2640_MONOMER, NRG857_08825, MetaCyc_GI9V_3227_MONOMER, MetaCyc_GI9V_3228_MONOMER, MetaCyc_GI9V_1787_MONOMER, NRG857_13030, MetaCyc_GI9V_2641_MONOMER, NRG857_07375, NRG857_17475, MetaCyc_GI9V_1496_MONOMER, MetaCyc_GI9V_3541_MONOMER, NRG857_19300, NRG857_02315, NRG857_07525, MetaCyc_GI9V_3922_MONOMER, MetaCyc_GI9V_469_MONOMER, MetaCyc_GI9V_1526_MONOMER, NRG857_04915, MetaCyc_GI9V_1004_MONOMER, NRG857_18570, NRG857_03015, NRG857_05405, MetaCyc_GI9V_3762_MONOMER, NRG857_01585, NRG857_02465, NRG857_14105, NRG857_19070, NRG857_21620, MetaCyc_GI9V_868_MONOMER, MetaCyc_GI9V_4125_MONOMER

Subsystem: Alanine, aspartate and glutamate metabolism